Model Exported from COBRA Toolbox (sysbiolux/ISB705MetabolicNetworkModeling): Aspartate transport
Organism: Arabidopsis thaliana
1 reaction.

Boundary reactions, unknownCompartment3, both ways: L-Aspartate_c.